One subsystem of KBase model GCF_000144675.1, a genome-scale metabolic model of Corynebacterium pseudotuberculosis C231: 8 reactions and 6 genes.
The model file names no subsystems; reactions are grouped by the subsystem or pathway that their identifiers have in BiGG, VMH, KEGG or MetaCyc, so a group may be only a fragment of its pathway.

1. acetyl-CoA:3-methyl-2-oxobutanoate C-acetyltransferase (thioester-hydrolysing, carboxymethyl-forming), EC 2.3.3.13, 4.1.3.12
   H2O + Acetyl-CoA + 3-Methyl-2-oxobutanoate → CoA + H+ + 2-Isopropylmalate  (cytosol)
   Genes: CPC231_RS11245

2. 2-Isopropylmalate hydro-lyase, EC 4.2.1.33
   2-Isopropylmalate ⇌ H2O + 2-Isopropylmaleate  (cytosol)
   Genes: CPC231_RS14950 or CPC231_RS14945 or (CPC231_RS14950 and CPC231_RS14945)

3. 3-Isopropylmalate hydro-lyase, EC 4.2.1.33
   3-Isopropylmalate ⇌ H2O + 2-Isopropylmaleate  (cytosol)
   Genes: CPC231_RS14950 or CPC231_RS14945 or (CPC231_RS14950 and CPC231_RS14945)

4. (S)-2-Aceto-2-hydroxybutanoate:NADP+ oxidoreductase (isomerizing), EC 1.1.1.86, 5.4.99.3
   2-Aceto-2-hydroxybutanoate ⇌ (R)-3-Hydroxy-3-methyl-2-oxopentanoate  (cytosol)
   Genes: CPC231_RS14845

5. (R)-2,3-Dihydroxy-3-methylpentanoate:NADP+ oxidoreductase (isomerizing), EC 1.1.1.86
   NADP + 2,3-Dihydroxy-3-methylvalerate ⇌ NADPH + H+ + (R)-3-Hydroxy-3-methyl-2-oxopentanoate  (cytosol)
   Genes: CPC231_RS14845

6. 3-Isopropylmalate:NAD+ oxidoreductase, EC 1.1.1.85
   NAD + 3-Isopropylmalate ⇌ NADH + H+ + 2-isopropyl-3-oxosuccinate  (cytosol)
   Genes: CPC231_RS18605 and CPC231_RS14870

7. (R)-2,3-Dihydroxy-3-methylbutanoate:NADP+ oxidoreductase (isomerizing), EC 1.1.1.86
   NADP + 2,3-Dihydroxy-isovalerate ⇌ NADPH + H+ + 2-Oxo-3-hydroxyisovalerate  (cytosol)
   Genes: CPC231_RS14845

8. (R)-2,3-Dihydroxy-3-methylpentanoate hydro-lyase, EC 4.2.1.9
   2,3-Dihydroxy-3-methylvalerate → H2O + 3MOP  (cytosol)

Genes: CPC231_RS11245, CPC231_RS14845, CPC231_RS14950, CPC231_RS14945, CPC231_RS18605, CPC231_RS14870

Subsystem: Valine, leucine and isoleucine biosynthesis